Path2Models BMID000000141301: Reactions with no subsystem (part 4 of 5)
Organism: Deinococcus proteolyticus (strain ATCC 35074 / DSM 20540 / JCM 6276 / NBRC 101906 / NCIMB 13154 / VKM Ac-1939 / CCM 2703)
671 reactions and 433 genes.

reaction | equation | compartment | EC | gene rule | PMID
MNXR63860_i | H(+) + MoO2-molybdopterin cofactor + GTP ⇌ diphosphate(3-) + Mo(VI)-molybdopterin guanine dinucleotide | intracellular | 2.7.7.77 | MetaCyc_GCFA_1432_MONOMER | -
MNXR20176_i | a biotinylated [BCCP monomer] + diphosphate(3-) + AMP ⇌ a [biotin-carboxyl-carrier protein monomer] + ATP + biotin | intracellular | 6.3.4.15 | MetaCyc_GCFA_1276_MONOMER | -
MNXR63196_i | 2 H(+) + diphosphate(3-) + AMP + a [tRNAIle2]-2-lysidine34 ⇌ a [tRNAIle2]-cytidine34 + ATP + L-lysinium(1+) | intracellular | 6.3.4.19 | MetaCyc_GCFA_1054_MONOMER | -
MNXR24126_i | diphosphate(3-) + AMP + a tRNA 2-thiouridine34 + a [TusE sulfur carrier protein]-L-cysteine ⇌ a tRNA uridine34 + a [TusE sulfur carrier protein]-S-sulfanylcysteine + ATP | intracellular | - | MetaCyc_GCFA_1026_MONOMER | -
MNXR36946_i | H2O + ribonucleoside triphosphate ⇌ H(+) + diphosphate(3-) + a nucleoside monophosphate | intracellular | 3.6.1.19 | MetaCyc_GCFA_447_MONOMER or MetaCyc_GCFA_885_MONOMER | -
MNXR38001_i | a tRNA precursor with a 5' extension and a short 3' extension ⇌ a tRNA precursor with a 5' extension + a nucleoside monophosphate | intracellular | 3.1.13.5 | - | -
MNXR37999_i | ribonucleoside diphosphate + a tRNA precursor with a 5' extension ⇌ a tRNA precursor with a 5' extension and a short 3' extension + phosphate | intracellular | 2.7.7.56 | - | -
MNXR24313_i | a polycistronic tRNA precursor ⇌ a tRNA precursor with a 5' extension and a short 3' extension + a polycistronic tRNA precursor | intracellular | 3.1.26.12 | - | -
MNXR37998_i | a tRNA precursor with a 5' extension and a long 3' trailer ⇌ a tRNA precursor with a 5' extension and a short 3' extension + a nucleoside monophosphate | intracellular | 3.1.13.1 | MetaCyc_GCFA_1796_MONOMER | -
MNXR19665_i | a tRNA precursor with a 5' extension and a short 3' extension ⇌ a single-stranded RNA + a tRNA precursor with a short 3' extension | intracellular | 3.1.26.5 | MetaCyc_GCFA_62_MONOMER | -
MNXR24308_i | a tRNA precursor with a 5' extension ⇌ a single-stranded RNA + an uncharged tRNA | intracellular | 3.1.26.5 | - | -
MNXR38002_i | a tRNA precursor with a short 3' extension ⇌ an uncharged tRNA + a nucleoside monophosphate | intracellular | 3.1.13.5 | - | -
MNXR38000_i | ribonucleoside diphosphate + an uncharged tRNA ⇌ a tRNA precursor with a short 3' extension + phosphate | intracellular | 2.7.7.56 | - | -
MNXR36848_i | a nucleoside monophosphate ⇌ RNase II degradation substrate mRNA | intracellular | 3.1.13.1 | MetaCyc_GCFA_1796_MONOMER | -
MNXR38004_i | a nucleoside monophosphate ⇌ mutated tRNA | intracellular | 3.1.13.1 | MetaCyc_GCFA_1796_MONOMER | -
MNXR37944_i | a tRNA precursor with a 5' extension and a long 3' trailer ⇌ a tRNA precursor with a 5' extension + a nucleoside monophosphate | intracellular | 3.1.13.1 | MetaCyc_GCFA_1796_MONOMER | -
MNXR36846_i | DNA ⇌ DNA + a nucleoside monophosphate | intracellular | 3.1.11.2 | MetaCyc_GCFA_811_MONOMER | -
RXN0-7023 | RNase R degradation substrate RNA: + H2O ⇌ a nucleoside monophosphate + a diribonucleotide: | intracellular | - | MetaCyc_GCFA_810_MONOMER | -
5'-ribonucleotide phosphohydrolase | H2O + a nucleoside monophosphate ⇌ ribonucleoside + phosphate | intracellular | 3.1.3.31, 3.1.3.5 | MetaCyc_GCFA_2168_MONOMER or MetaCyc_GCFA_2265_MONOMER | -
MNXR61637_i | H2O + single-stranded DNA ⇌ a single-stranded oligodeoxyribonucleotide + a nucleoside monophosphate | intracellular | 3.1.11.6 | MetaCyc_GCFA_1922_MONOMER or MetaCyc_GCFA_369_MONOMER | -
MNXR61655_i | H2O + a RNA-DNA hybrid ⇌ DNA + a nucleoside monophosphate | intracellular | 3.1.26.4 | MetaCyc_GCFA_2384_MONOMER or MetaCyc_GCFA_580_MONOMER or MetaCyc_GCFA_1590_MONOMER | -
MNXR61738_i | DNA + an alkylated nucleobase ⇌ an alkylated DNA + H2O | intracellular | 3.2.2.21 | MetaCyc_GCFA_840_MONOMER | -
Deoxynucleoside triphosphate:DNA deoxynucleotidyltransferase | 2'-deoxyribonucleoside triphosphate + DNA ⇌ diphosphate(3-) + DNA | intracellular | 2.7.7.31, 2.7.7.49, 2.7.7.7 | MetaCyc_GCFA_1240_MONOMER or MetaCyc_GCFA_1656_MONOMER or MetaCyc_GCFA_2583_MONOMER or MetaCyc_GCFA_3_MONOMER or MetaCyc_GCFA_90_MONOMER or MetaCyc_GCFA_257_MONOMER or MetaCyc_GCFA_1070_MONOMER or MetaCyc_GCFA_1077_MONOMER | -
MNXR36914_i | DNA + 2,6-diamino-5-formamido-4-hydroxypyrimidine ⇌ a DNA containing ring-opened 7-methylguanine + H2O | intracellular | 3.2.2.23 | MetaCyc_GCFA_1060_MONOMER | -
MNXR63924_i | 2 H(+) + diphosphate(3-) + AMP + glutamyl-queuosine at position 34 of a tRNAAsp ⇌ ATP + L-glutamate + queuosine at position 34 of a tRNAAsp | intracellular | 2.4.1.- | MetaCyc_GCFA_853_MONOMER | -
MNXR37108_i | a tetrahydrofolate-glutamate + ATP + L-glutamate ⇌ a tetrahydrofolate-glutamate + ADP + phosphate | intracellular | 6.3.2.17 | MetaCyc_GCFA_1931_MONOMER or MetaCyc_GCFA_100_MONOMER | -
MNXR38010_i | ATP + alpha-N-peptidyl-L-glutamate + L-glutamate ⇌ a [protein] α-L-glu-α-L-glu + ADP + phosphate | intracellular | 6.3.2.- | MetaCyc_GCFA_1638_MONOMER | -
MNXR63001_i | L-glutamate + N-acetylglutaminylglutamine amide ⇌ L-glutamine zwitterion + N-acetylglutaminylglutamine | intracellular | - | MetaCyc_GCFA_180_MONOMER | -
MNXR37935_i | a 5,10-methylene-tetrahydrofolate + ATP + L-glutamate ⇌ a 5,10-methylene-tetrahydrofolate + ADP + phosphate | intracellular | 6.3.2.17 | MetaCyc_GCFA_1931_MONOMER or MetaCyc_GCFA_100_MONOMER | -
MNXR14612_i | diphosphate(3-) + RNA ⇌ RNA + ribonucleoside triphosphate | intracellular | 2.7.7.48, 2.7.7.6 | MetaCyc_GCFA_439_MONOMER or MetaCyc_GCFA_819_MONOMER or MetaCyc_GCFA_820_MONOMER | -
MNXR61660_i | RNA + H2O ⇌ a 3' phosphooligonucleotide + nucleoside 3'-phosphate | intracellular | 3.1.27.1, 3.1.27.5 | MetaCyc_GCFA_1796_MONOMER | -
Nucleoside-2',3'-cyclic-phosphate 3'-nucleotidohydrolase | H2O + a nucleoside 2',3'-cyclic phosphate ⇌ H(+) + nucleoside 3'-phosphate | intracellular | 3.1.4.16 | MetaCyc_GCFA_514_MONOMER | -
MNXR17217_i | RNA + ribonucleoside diphosphate ⇌ RNA + phosphate | intracellular | 2.7.7.56, 2.7.7.8 | MetaCyc_GCFA_1943_MONOMER | -
NTP phosphohydrolase | H2O + ribonucleoside triphosphate ⇌ 2 H(+) + ribonucleoside diphosphate + phosphate | intracellular | 3.6.1.15, 3.6.4.13 | MetaCyc_GCFA_26_MONOMER | -
ATP:nucleoside-diphosphate phosphotransferase | H(+) + ATP + ribonucleoside diphosphate ⇌ ribonucleoside triphosphate + ADP | intracellular | 2.7.4.6 | MetaCyc_GCFA_1327_MONOMER | -
2'-Deoxyribonucleoside diphosphate:oxidized-thioredoxin 2'-oxidoreductase | thioredoxin + ribonucleoside diphosphate ⇌ thioredoxin disulfide + H2O + 2'-deoxyribonucleoside diphosphate | intracellular | 1.17.4.1 | MetaCyc_GCFA_2249_MONOMER or MetaCyc_GCFA_2248_MONOMER | -
O3-acetyl-L-serine:thiosulfate 2-amino-2-carboxyethyltransferase (reducing, L-cysteine-forming) | H(+) + thioredoxin + trioxidosulfanidosulfate(1-) + O-acetyl-L-serine zwitterion ⇌ thioredoxin disulfide + acetate + L-cysteine zwitterion + HSO(3)(-) | intracellular | 2.5.1.47, 2.5.1.49, 4.2.99.8 | Deipr_2243 or Deipr_1509 or Deipr_2275 | -
citrate oxaloacetate-lyase (forming acetate from the pro-S carboxymethyl group of citrate) | citrate ⇌ acetate + oxaloacetate | intracellular | 4.1.3.6 | Deipr_0444 or Deipr_2520 or Deipr_0432 | -
MNXR32316_i | H(+) + S-adenosyl-L-homocysteine + acetate + precorrin-6A ⇌ precorrin-5(8-) + S-adenosyl-L-methionine + H2O | intracellular | 2.1.1.152 | - | -
MNXR21572_i | N7-methylguanine527 in 16S rRNA + S-adenosyl-L-homocysteine ⇌ guanine527 in 16S rRNA + S-adenosyl-L-methionine | intracellular | 2.1.1.170 | MetaCyc_GCFA_2031_MONOMER | -
MNXR24845_i | S-adenosyl-L-homocysteine + N7-methylguanine46 in tRNA ⇌ guanine46 in tRNA + S-adenosyl-L-methionine | intracellular | 2.1.1.33 | MetaCyc_GCFA_2019_MONOMER | -
MNXR24277_i | S-adenosyl-L-homocysteine + a methylated ribosomal protein L11 ⇌ S-adenosyl-L-methionine + a non-methylated ribosomal protein L11 | intracellular | - | MetaCyc_GCFA_1874_MONOMER | -
MNXR49698_i | S-adenosyl-L-homocysteine + a methylated methyl acceptor ⇌ S-adenosyl-L-methionine + a demethylated methyl acceptor | intracellular | 2.1.1.- | - | -
MNXR57541_i | H(+) + S-adenosyl-L-homocysteine + N1-methylguanine9 in tRNA ⇌ guanine9 in tRNA + S-adenosyl-L-methionine | intracellular | 2.1.1.221 | MetaCyc_GCFA_1296_MONOMER | -
MNXR57540_i | H(+) + S-adenosyl-L-homocysteine + N1-methylguanine37 in tRNA ⇌ guanine37 in tRNA + S-adenosyl-L-methionine | intracellular | 2.1.1.228 | MetaCyc_GCFA_1296_MONOMER | -
MNXR24120_i | 2 H(+) + an epoxyqueuosine34 in tRNA + adenine + L-methionine zwitterion ⇌ a 7-aminomethyl-7-deazaguanosine34 in tRNA + S-adenosyl-L-methionine | intracellular | 2.4.99.17 | MetaCyc_GCFA_1112_MONOMER | -
MNXR63854_i | 7-ammoniomethyl-7-deazaguanine + a guanine34 in tRNA ⇌ a 7-aminomethyl-7-deazaguanosine34 in tRNA + guanine | intracellular | 2.4.2.29 | MetaCyc_GCFA_97_MONOMER | -
MNXR62085_i | H(+) + queuine + a guanine34 in tRNA ⇌ guanine + queuosine at position 34 of a tRNA | intracellular | 2.4.2.29 | MetaCyc_GCFA_97_MONOMER | -
MNXR49556_i | an epoxyqueuosine34 in tRNA ⇌ queuosine at position 34 of a tRNA | intracellular | - | MetaCyc_GCFA_1264_MONOMER | -
MNXR24172_i | H2O + guanosine ⇌ aldehydo-D-ribose + guanine | intracellular | 3.2.2.1 | - | -
MNXR62118_i | H(+) + ADP + D-ribose 5-phosphate ⇌ aldehydo-D-ribose + ATP | intracellular | 2.7.1.15 | MetaCyc_GCFA_1509_MONOMER | -
MNXR22786_i | H(+) + ribose-1-arsenate + dihydrolipoate ⇌ lipoate + aldehydo-D-ribose + arsenite(1-) | intracellular | - | MetaCyc_GCFA_1809_MONOMER | -
MNXR5507_i | H2O + cytidine ⇌ aldehydo-D-ribose + cytosine | intracellular | 3.2.2.- | - | -
MNXR6175_i | H2O + uridine ⇌ uracil + aldehydo-D-ribose | intracellular | 3.2.2.3 | - | -
MNXR24255_i | beta-D-ribose ⇌ aldehydo-D-ribose | intracellular | - | - | -
MNXR24137_i | uracil + an AP(apurinic or apyrimidinic) site created by glycosylic bond cleavage ⇌ a DNA with uracil | intracellular | 3.2.2.27 | MetaCyc_GCFA_2126_MONOMER or MetaCyc_GCFA_717_MONOMER | -
MNXR24028_i | H2O + arsenite(1-) + an oxidized glutaredoxin ⇌ a reduced glutaredoxin + arsenate(2-) | intracellular | 1.20.4.1 | MetaCyc_GCFA_1809_MONOMER | -
MNXR37677_i | purine ribonucleoside + arsenate(2-) ⇌ ribose-1-arsenate + purine nucleobase | intracellular | 2.4.2.1 | MetaCyc_GCFA_1221_MONOMER | -
RXN-14029 | a purine 2'-deoxyribonucleoside: + phosphate ⇌ purine nucleobase + 2-deoxy-alpha-D-ribose 1-phosphate(2-) | intracellular | - | MetaCyc_GCFA_1221_MONOMER | -
MNXR37237_i | purine ribonucleoside + phosphate ⇌ alpha-D-ribose 1-phosphate(2-) + purine nucleobase | intracellular | 2.4.2.1 | MetaCyc_GCFA_1221_MONOMER | -
MNXR62083_i | H(+) + pyrimidine nucleoside + phosphate ⇌ alpha-D-ribose 1-phosphate(2-) + pyrimidine nucleobase | intracellular | 2.4.2.2 | MetaCyc_GCFA_1675_MONOMER | -
MNXR1632_i | H(+) + S-adenosyl-L-homocysteine + ubiquinol-8 ⇌ S-adenosyl-L-methionine + 3-demethylubiquinol-8 | intracellular | 2.1.1.64 | - | -
S-adenosyl-L-methionine:fluoride adenosyltransferase | 5'-deoxy-5'-fluoroadenosine + L-methionine zwitterion ⇌ S-adenosyl-L-methionine + fluoride | intracellular | 2.5.1.63 | - | -
MNXR49860_i | H(+) + S-adenosyl-L-homocysteine + 5'-deoxyadenosine + L-methionine zwitterion + an unsulfurated sulfur acceptor + 2-methylthio-N-6-isopentyl adenosine-37 tRNA ⇌ 2 S-adenosyl-L-methionine + N-6-isopentyl adenosine-37 tRNA + S-sulfanyl-[acceptor] | intracellular | 2.8.1.- | MetaCyc_GCFA_951_MONOMER | -
MNXR49618_i | an L-cysteine desulfurase + S-sulfanyl-[acceptor] ⇌ an [L-cysteine desulfurase]-S-sulfanyl-L-cysteine + a sulfur acceptor | intracellular | - | MetaCyc_GCFA_666_MONOMER | -
MNXR24160_i | L-cysteine zwitterion + an L-cysteine desulfurase ⇌ L-alanine zwitterion + an [L-cysteine desulfurase]-S-sulfanyl-L-cysteine | intracellular | 2.8.1.7 | MetaCyc_GCFA_666_MONOMER | -
MNXR22265_i | AMP + an L-cysteine desulfurase + a thiocarboxy-adenylated-[ThiS-Protein] ⇌ an [L-cysteine desulfurase]-S-sulfanyl-L-cysteine + a carboxy-adenylated-[ThiS sulfur-carrier protein] | intracellular | - | - | -
MNXR24016_i | a ThiI sulfur-carrier protein + AMP + a thiocarboxy-adenylated-[ThiS-Protein] ⇌ a [ThiI sulfur-carrier protein]-S-sulfanylcysteine + a carboxy-adenylated-[ThiS sulfur-carrier protein] | intracellular | - | - | -
MNXR49832_i | L-cysteine zwitterion + a [ThiI sulfur-carrier protein]-L-cysteine ⇌ a [ThiI sulfur-carrier protein]-S-sulfanylcysteine + L-alanine zwitterion | intracellular | 2.8.1.7 | MetaCyc_GCFA_666_MONOMER | -
MNXR62633_i | H(+) + L-cysteine zwitterion + a sulfur acceptor ⇌ L-alanine zwitterion + S-sulfanyl-[acceptor] | intracellular | 2.8.1.7 | MetaCyc_GCFA_666_MONOMER | -
MNXR24017_i | diphosphate(3-) + a carboxy-adenylated-[ThiS sulfur-carrier protein] ⇌ a ThiS sulfur-carrier protein + ATP | intracellular | 2.7.7.73 | - | -
MNXR24802_i | 2-iminoacetate + 1-deoxy-D-xylulose 5-phosphate(2-) + a thiocarboxy-adenylated-[ThiS-Protein] ⇌ a ThiS sulfur-carrier protein + 2 H2O + (R,Z)- 2-(2-carboxy-4-methylthiazol-5(2H)-ylidene)ethyl phosphate | intracellular | 2.8.1.10 | MetaCyc_GCFA_2131_MONOMER | -
MNXR19339_i | S-adenosyl-L-homocysteine + a protein c-terminal s-farnesyl-l-cysteine methyl ester ⇌ S-adenosyl-L-methionine + a protein c-terminal S-farnesyl-L-cysteine | intracellular | 2.1.1.100 | MetaCyc_GCFA_859_MONOMER | -
MNXR57386_i | H(+) + N2-methylguanine966 in 16S rRNA + S-adenosyl-L-homocysteine ⇌ guanine966 in 16S rRNA + S-adenosyl-L-methionine | intracellular | 2.1.1.171 | MetaCyc_GCFA_1142_MONOMER | -
MNXR63937_i | S-adenosyl-L-homocysteine + a protein containing methylthiolated aspartate ⇌ S-adenosyl-L-methionine + protein polypeptide chain | intracellular | - | MetaCyc_GCFA_325_MONOMER | -
ATP:protein phosphotransferase | ATP + protein polypeptide chain ⇌ a phosphoprotein + ADP | intracellular | 2.7.1.13, 2.7.11.1, 2.7.11.10, 2.7.11.11, 2.7.11.12, 2.7.11.13, 2.7.11.17, 2.7.11.21, 2.7.11.22, 2.7.11.24, 2.7.11.25, 2.7.11.30, 2.7.11.8, 2.7.11.9, 2.7.12.1, 2.7.12.2 | MetaCyc_GCFA_659_MONOMER or MetaCyc_GCFA_813_MONOMER or MetaCyc_GCFA_1743_MONOMER | -
Phosphoprotein phosphohydrolase | H2O + a phosphoprotein ⇌ protein polypeptide chain + phosphate | intracellular | 3.1.3.16 | MetaCyc_GCFA_1020_MONOMER | -
L-Leucyl-tRNA:protein leucyltransferase | Leu-tRNA(Leu) + protein polypeptide chain ⇌ L-leucyl-protein + polynucleotide | intracellular | 2.3.2.6 | MetaCyc_GCFA_830_MONOMER | -
MNXR63935_i | Dimethylallyl diphosphate + polynucleotide ⇌ diphosphate(3-) + a tRNA containing N6-dimethylallyladenosine | intracellular | 2.5.1.75 | MetaCyc_GCFA_700_MONOMER | -
MNXR20784_i | H(+) + canavaninosuccinate + diphosphate(3-) + AMP ⇌ O-ureidohomoserine + ATP + L-aspartate(1-) | intracellular | 6.3.4.5 | MetaCyc_GCFA_546_MONOMER | -
MNXR62071_i | ATP + messenger RNA ⇌ diphosphate(3-) + messenger RNA | intracellular | 2.7.7.19 | MetaCyc_GCFA_459_MONOMER | -
MNXR20434_i | ATP + a glutamine synthase ⇌ diphosphate(3-) + adenylyl-glutamine synthase | intracellular | 2.7.7.42 | MetaCyc_GCFA_379_MONOMER | -
MNXR24844_i | ATP + a tRNA precursor + 2 CTP(3-) ⇌ 3 diphosphate(3-) + a tRNA containing a 3' CCA end | intracellular | 2.7.7.72 | MetaCyc_GCFA_2157_MONOMER | -
MNXR20224_i | acetate + ATP + a [citrate-lyase] (thiol form) ⇌ diphosphate(3-) + AMP + a [citrate-lyase] (acetyl form) | intracellular | 6.2.1.22 | - | -
MNXR20228_i | oxaloacetate + a [citrate-lyase] (acetyl form) ⇌ a [citrate-lyase] (citryl form) | intracellular | 4.1.3.34 | MetaCyc_GCFA_2577_MONOMER or MetaCyc_GCFA_462_MONOMER | -
MNXR20229_i | citrate + a [citrate-lyase] (acetyl form) ⇌ a [citrate-lyase] (citryl form) + acetate | intracellular | 2.8.3.10 | - | -
MNXR20227_i | 6 H2O + a [citrate-lyase] (acetyl form) ⇌ 6 acetate + a [citrate-lyase] (thiol form) | intracellular | 3.1.2.16 | - | -
MNXR19391_i | S-acetylphosphopantotheine(2-) + a [citrate-lyase] (thiol form) ⇌ D-pantetheine 4'-phosphate + a [citrate-lyase] (acetyl form) | intracellular | 2.3.1.49 | - | -
O3-Acetyl-L-serine acetate-lyase (adding hydrogen sulfide) | 2 H(+) + acetate + L-selenocysteine zwitterion ⇌ H(+) + O-acetyl-L-serine zwitterion + hydrogen selenide | intracellular | 2.5.1.47 | MetaCyc_GCFA_2300_MONOMER or MetaCyc_GCFA_2332_MONOMER or MetaCyc_GCFA_1550_MONOMER | -
MNXR63945_i | H(+) + diphosphate(3-) + GTP ⇌ H(+) + guanosine 3'-diphosphate 5'-triphosphate + H2O | intracellular | 3.1.7.2 | MetaCyc_GCFA_579_MONOMER | -
MNXR64146_i | diphosphate(3-) + AMP + a (R)-2-hydroxy straight chain 2,3,4-saturated fatty acyl CoA ⇌ CoA + ATP + a (R)-2-hydroxy straight chain 2,3,4-saturated fatty acid | intracellular | 6.2.1.- | - | -
MNXR61873_i | H2O + N-substituted aminoacyl-tRNA ⇌ an N-substituted amino acid + polynucleotide | intracellular | 3.1.1.29 | MetaCyc_GCFA_240_MONOMER | -
MNXR24116_i | H(+) + S-adenosyl-L-homocysteine + a [protein]-N5-methyl-L-glutamine ⇌ S-adenosyl-L-methionine + a [protein]-L-glutamine | intracellular | - | MetaCyc_GCFA_322_MONOMER | -
RXN-13826 | precorrin-7: C44H52N4O14 + S-adenosyl-L-methionine ⇌ precorrin-8X(7-) + S-adenosyl-L-homocysteine + 2 H(+) | intracellular | - | - | -
RXN-13824 | precorrin-6B + S-adenosyl-L-methionine ⇌ precorrin-7: C44H52N4O14 + S-adenosyl-L-homocysteine + CO(2) + 3 H(+) | intracellular | - | - | -
MNXR6043_i | S-adenosyl-L-homocysteine + precorrin-2(7-) ⇌ S-adenosyl-L-methionine + precorrin-1(8-) | intracellular | 2.1.1.107 | - | -
S-adenosyl-L-methionine:uroporphyrinogen-III C-methyltransferase | H(+) + S-adenosyl-L-homocysteine + precorrin-1(8-) ⇌ S-adenosyl-L-methionine + uroporphyrinogen III(8-) | intracellular | 2.1.1.107 | - | -
MNXR36765_i | 2 H(+) + precorrin-4(8-) + S-adenosyl-L-homocysteine ⇌ S-adenosyl-L-methionine + precorrin-3B | intracellular | 2.1.1.131 | - | -
MNXR4115_i | H(+) + precorrin-3A(7-) + S-adenosyl-L-homocysteine ⇌ S-adenosyl-L-methionine + precorrin-2(7-) | intracellular | 2.1.1.130 | - | -
MNXR63613_i | 4 H(+) + cobalt-precorrin-2 ⇌ precorrin-2(7-) + Co(2+) | intracellular | 4.99.1.3 | - | -
MNXR9219_i | 2 H(+) + S-adenosyl-L-methionine + cobalt-precorrin-7 ⇌ CO(2) + S-adenosyl-L-homocysteine + cobalt-precorrin-8x | intracellular | 2.1.1.196 | - | -
MNXR37818_i | cobalt-precorrin-8x ⇌ cobyrinate | intracellular | - | - | -
MNXR17541_i | H(+) + S-adenosyl-L-homocysteine + cobalt-precorrin-7 ⇌ S-adenosyl-L-methionine + cobalt-precorrin-6B | intracellular | 2.1.1.- | - | -
MNXR1262_i | H(+) + cobalt-precorrin-6A + NADPH ⇌ cobalt-precorrin-6B + NADP(+) | intracellular | - | - | -
MNXR23874_i | H(+) + NADPH + a 3-oxo-dodecanoyl-[acp] ⇌ a (R)-3-hydroxydodecanoyl-[acp] + NADP(+) | intracellular | 1.1.1.100 | - | -
MNXR23875_i | H2O + a trans dodec-2-enoyl-[acp] ⇌ a (R)-3-hydroxydodecanoyl-[acp] | intracellular | 4.2.1.59 | - | -
MNXR64075_i | H(+) + a cis,cis-delta11,23-3-oxo-C42:2-[acp] + NADPH ⇌ a cis,cis-delta11,23-3-hydroxyC42:2-[acp] + NADP(+) | intracellular | 1.1.1.100 | MetaCyc_GCFA_2276_MONOMER or MetaCyc_GCFA_2719_MONOMER or MetaCyc_GCFA_639_MONOMER or MetaCyc_GCFA_815_MONOMER or MetaCyc_GCFA_1654_MONOMER or MetaCyc_GCFA_1845_MONOMER or MetaCyc_GCFA_1917_MONOMER or MetaCyc_GCFA_1994_MONOMER | -
CoA:NADP+ oxidoreductase | H(+) + CoA-disulfide + NADPH ⇌ 2 CoA + NADP(+) | intracellular | 1.8.1.14 | MetaCyc_GCFA_2169_MONOMER | -
MNXR9218_i | 2 H(+) + S-adenosyl-L-homocysteine + cobalt-precorrin-6A ⇌ S-adenosyl-L-methionine + cobalt-precorrin-5B | intracellular | 2.1.1.195 | - | -
MNXR9226_i | H2O + cobalt-precorrin-5A ⇌ H(+) + cobalt-precorrin-5B + acetaldehyde | intracellular | 3.7.1.12 | - | -
MNXR1047_i | 2 H2O + acetaldehyde ⇌ hydrogen peroxide + ethanol | intracellular | 1.11.1.6 | MetaCyc_GCFA_2091_MONOMER or MetaCyc_GCFA_2110_MONOMER or MetaCyc_GCFA_2159_MONOMER | -
MNXR23435_i | ethanol + phosphate ⇌ ethyl phosphate(2-) + H2O | intracellular | 3.1.3.1 | MetaCyc_GCFA_2597_MONOMER | -
MNXR37817_i | S-adenosyl-L-homocysteine + cobalt-precorrin-5A ⇌ S-adenosyl-L-methionine + cobalt-precorrin-4 | intracellular | 2.1.1.133 | - | -
MNXR37816_i | H(+) + S-adenosyl-L-methionine + cobalt-precorrin-3 ⇌ S-adenosyl-L-homocysteine + cobalt-precorrin-4 | intracellular | 2.1.1.131 | - | -
MNXR37815_i | H(+) + S-adenosyl-L-homocysteine + cobalt-precorrin-3 ⇌ S-adenosyl-L-methionine + cobalt-precorrin-2 | intracellular | 2.1.1.151 | - | -
MNXR56999_i | H(+) + a 2'-O-methylguanosine18 in tRNA + S-adenosyl-L-homocysteine ⇌ S-adenosyl-L-methionine + a guanosine18 in tRNA | intracellular | 2.1.1.34 | MetaCyc_GCFA_147_MONOMER | -
R03758 | 2 H(+) + L-2-amino-3-oxobutanoate ⇌ ammonioacetone + CO(2) | intracellular | 1.1.1.103 | - | -
MNXR63219_i | H(+) + a 2(R)-hydroperoxy fatty acid ⇌ CO(2) + H2O + fatty aldehyde | intracellular | - | - | -
MNXR32575_i | H2O + uroporphyrinogen III(8-) ⇌ hydroxymethylbilane | intracellular | 4.2.1.75 | MetaCyc_GCFA_1463_MONOMER | -
MNXR37222_i | 4 H(+) + H2O + 4 porphobilinogen(1-) ⇌ 4 H(+) + 4 NH4(+) + hydroxymethylbilane | intracellular | 2.5.1.61 | MetaCyc_GCFA_202_MONOMER | -
MNXR24226_i | H(+) + NH4(+) ⇌ NH4(+) | intracellular | - | - | -
MNXR62931_i | H(+) + 2-iminoacetate + H2O ⇌ NH4(+) + glyoxylate | intracellular | 1.4.3.19 | - | -
MNXR22522_i | 2 H2O + acetyl-CoA(4-) ⇌ 5 H(+) + CoA + glyoxylate | intracellular | - | - | -
MNXR3074_i | D-threo-isocitrate(3-) ⇌ succinate(2-) + glyoxylate | intracellular | 4.1.3.1 | MetaCyc_GCFA_1571_MONOMER | -
MNXR64155_i | acetoacetate + succinyl-CoA ⇌ succinate(2-) + acetoacetyl-CoA | intracellular | 2.8.3.5 | MetaCyc_GCFA_1249_MONOMER or MetaCyc_GCFA_1250_MONOMER | -
MNXR61623_i | acetoacetate + butanoyl-CoA ⇌ butyrate + acetoacetyl-CoA | intracellular | 2.8.3.9 | - | -
MNXR61630_i | 3-oxo monocarboxylic acid + succinyl-CoA ⇌ 3-oxo-fatty acyl-CoA(4-) + succinate(2-) | intracellular | 2.8.3.5 | MetaCyc_GCFA_1249_MONOMER or MetaCyc_GCFA_1250_MONOMER | -
MNXR61995_i | CoA + 3-oxo-fatty acyl-CoA(4-) ⇌ acetyl-CoA(4-) + a 2,3,4-saturated fatty acyl CoA | intracellular | 2.3.1.16 | MetaCyc_GCFA_477_MONOMER | -
Acetyl-CoA:chloramphenicol O3-acetyltransferase | CoA + chloramphenicol 3-acetate ⇌ acetyl-CoA(4-) + chloramphenicol | intracellular | 2.3.1.28 | MetaCyc_GCFA_1270_MONOMER | -
acetyl-CoA:phosphinothricin N-acetyltransferase | H(+) + CoA + N-acetylphosphinatothricinate(2-) ⇌ acetyl-CoA(4-) + phosphinothricin(1-) | intracellular | 2.3.1.183 | MetaCyc_GCFA_695_MONOMER | -
MNXR63950_i | CoA + 3-oxo-5,6-dehydrosuberyl-CoA ⇌ acetyl-CoA(4-) + 2,3-dehydroadipyl-CoA | intracellular | 2.3.1.16, 2.3.1.n11 | MetaCyc_GCFA_477_MONOMER | -
MNXR63951_i | H2O + 2,3-dehydroadipyl-CoA ⇌ 3-hydroxyadipyl-CoA | intracellular | 4.2.1.17 | MetaCyc_GCFA_19_MONOMER or MetaCyc_GCFA_314_MONOMER | -
MNXR55229_i | 3 H(+) + acetyl-CoA(4-) + 3-hydroxyadipyl-CoA ⇌ CoA + 2-[(1R,6S)-1,6-dihydroxycyclohexa-2,4-dien-1-yl]acetyl-coA + 2 H2O | intracellular | - | MetaCyc_GCFA_19_MONOMER or MetaCyc_GCFA_314_MONOMER | -
MNXR63213_i | CoA + 3-oxoadipyl-CoA(5-) ⇌ acetyl-CoA(4-) + succinyl-CoA | intracellular | 2.3.1.174 | MetaCyc_GCFA_477_MONOMER | -
MNXR62033_i | (R)-methylmalonyl-CoA ⇌ succinyl-CoA | intracellular | 5.4.99.2 | MetaCyc_GCFA_1138_MONOMER or MetaCyc_GCFA_2069_MONOMER | -
MNXR61980_i | CoA + O-succinyl-L-homoserinate(1-) ⇌ L-homoserine zwitterion + succinyl-CoA | intracellular | 2.3.1.46 | - | -
MNXR64187_i | ADP + phosphate + succinyl-CoA ⇌ CoA + succinate(2-) + ATP | intracellular | 6.2.1.5 | MetaCyc_GCFA_993_MONOMER or MetaCyc_GCFA_994_MONOMER | -
MNXR52112_i | succinate(2-) + a menaquinone ⇌ a menaquinol + fumarate(2-) | intracellular | 1.3.5.4 | MetaCyc_GCFA_1023_MONOMER | -
MNXR52452_i | a menaquinol + oxaloacetate ⇌ a menaquinone + (S)-malate | intracellular | 1.1.5.4 | - | -
MNXR63934_i | protoporphyrinogen(2-) + 3 a menaquinone ⇌ 3 a menaquinol + Protoporphyrin | intracellular | 1.3.5.3 | - | -
MNXR22505_i | L-canavanine + fumarate(2-) ⇌ canavaninosuccinate | intracellular | 4.3.2.1 | MetaCyc_GCFA_547_MONOMER | -
MNXR22325_i | CoA + 3,22-dioxochol-4-en-24-oyl-CoA ⇌ acetyl-CoA(4-) + 3-oxo-23,24-bisnorchol-4-en-22-oyl-CoA | intracellular | 2.3.1.16 | MetaCyc_GCFA_477_MONOMER | -
MNXR63113_i | CoA + 3-oxodecanoyl-CoA ⇌ acetyl-CoA(4-) + octanoyl-CoA(4-) | intracellular | 2.3.1.16 | - | -
MNXR21332_i | CoA + 4-hydroxybenzoyl-acetyl-CoA ⇌ acetyl-CoA(4-) + 4-hydroxybenzoyl-CoA(4-) | intracellular | 2.3.1.16 | MetaCyc_GCFA_477_MONOMER | -
MNXR63875_i | a biotinylated [BCCP dimer] + malonyl-CoA ⇌ a carboxylated-biotinylated [BCCP dimer] + acetyl-CoA(4-) | intracellular | 6.4.1.2 | MetaCyc_GCFA_1673_MONOMER or MetaCyc_GCFA_1674_MONOMER | -
MNXR23192_i | H(+) + HSO(3)(-) ⇌ HSO(3)(-) | intracellular | - | - | -
MNXR63596_i | thioredoxin + a protein-L-methionine-(S)-S-oxide ⇌ thioredoxin disulfide + H2O + L-methionine zwitterion | intracellular | 1.8.4.11 | MetaCyc_GCFA_1444_MONOMER or MetaCyc_GCFA_1954_MONOMER | -